Pathway: Biosynthesis of secondary metabolites - Shewanella mesophila (part 2 of 3)
KEGG pathway smes01110
Organism: Shewanella mesophila (Prokaryotes > Bacteria > other Gammaproteobacteria > Shewanella)
Derived from the reference map by orthology, which does not show that the pathway is active here.
Only part of this genome's gene assignments is listed here.

Cysteine biosynthesis, serine => cysteine (module M00021, complete in this genome)
Step 2: O-Acetyl-L-serine + Hydrogen sulfide <=> L-Cysteine. O-Acetyl-L-serine + Hydrogen sulfide <=> L-Cysteine + Acetate (R00897, EC 2.5.1.47). Catalysed by cysteine synthase: cysK (K0I73_07400), K0I73_08895.

C5 isoprenoid biosynthesis, non-mevalonate pathway (module M00096, partly present)
Step 1: D-Glyceraldehyde 3-phosphate + Pyruvate <=> 1-Deoxy-D-xylulose 5-phosphate. Pyruvate + D-Glyceraldehyde 3-phosphate <=> 1-Deoxy-D-xylulose 5-phosphate + CO2 (R05636, EC 2.2.1.7). Catalysed by 1-deoxy-D-xylulose-5-phosphate synthase: dxs (K0I73_05540).
Step 2: 1-Deoxy-D-xylulose 5-phosphate <=> 2-C-Methyl-D-erythritol 4-phosphate. 2-C-Methyl-D-erythritol 4-phosphate + NADP+ <=> 1-Deoxy-D-xylulose 5-phosphate + NADPH + H+ (R05688, EC 1.1.1.267). Catalysed by 1-deoxy-D-xylulose-5-phosphate reductoisomerase: ispC (K0I73_06210).
Step 3: 2-C-Methyl-D-erythritol 4-phosphate <=> 4-(Cytidine 5'-diphospho)-2-C-methyl-D-erythritol. 2-C-Methyl-D-erythritol 4-phosphate + CTP <=> 4-(Cytidine 5'-diphospho)-2-C-methyl-D-erythritol + Diphosphate (R05633, EC 2.7.7.60). Catalysed by 2-C-methyl-D-erythritol 4-phosphate cytidylyltransferase: ispD (K0I73_13180).
Step 4: 4-(Cytidine 5'-diphospho)-2-C-methyl-D-erythritol <=> 2-Phospho-4-(cytidine 5'-diphospho)-2-C-methyl-D-erythritol. 4-(Cytidine 5'-diphospho)-2-C-methyl-D-erythritol + ATP <=> 2-Phospho-4-(cytidine 5'-diphospho)-2-C-methyl-D-erythritol + ADP (R05634, EC 2.7.1.148). Catalysed by 4-diphosphocytidyl-2-C-methyl-D-erythritol kinase: ispE (K0I73_04930).
Step 5: 2-Phospho-4-(cytidine 5'-diphospho)-2-C-methyl-D-erythritol <=> 2-C-Methyl-D-erythritol 2,4-cyclodiphosphate. 2-Phospho-4-(cytidine 5'-diphospho)-2-C-methyl-D-erythritol <=> 2-C-Methyl-D-erythritol 2,4-cyclodiphosphate + CMP (R05637, EC 4.6.1.12). Catalysed by 2-C-methyl-D-erythritol 2,4-cyclodiphosphate synthase: ispF (K0I73_13175).
Step 6: 2-C-Methyl-D-erythritol 2,4-cyclodiphosphate <=> 1-Hydroxy-2-methyl-2-butenyl 4-diphosphate. 2-C-Methyl-D-erythritol 2,4-cyclodiphosphate + 2 Reduced ferredoxin <=> 1-Hydroxy-2-methyl-2-butenyl 4-diphosphate + H2O + 2 Oxidized ferredoxin (R08689, EC 1.17.7.1). Catalysed by (E)-4-hydroxy-3-methylbut-2-enyl-diphosphate synthase: ispG (K0I73_12835). Alternatively: 1-Hydroxy-2-methyl-2-butenyl 4-diphosphate + H2O + Oxidized flavodoxin <=> 2-C-Methyl-D-erythritol 2,4-cyclodiphosphate + Reduced flavodoxin (R10859, EC 1.17.7.3). Catalysed by (E)-4-hydroxy-3-methylbut-2-enyl-diphosphate synthase: ispG.
Step 7: 1-Hydroxy-2-methyl-2-butenyl 4-diphosphate <=> Isopentenyl diphosphate. 1-Hydroxy-2-methyl-2-butenyl 4-diphosphate + 2 Reduced ferredoxin + 2 H+ <=> Isopentenyl diphosphate + 2 Oxidized ferredoxin + H2O (R05884, EC 1.17.7.4). Catalysed by 4-hydroxy-3-methylbut-2-en-1-yl diphosphate reductase: ispH (K0I73_13745).
Step 8: Isopentenyl diphosphate <=> Dimethylallyl diphosphate. Reaction R01123.

Ubiquinone biosynthesis, O2-independent, prokaryotes, chorismate (+ polyprenyl-PP) => ubiquinol (module M00989, partly present)
Step 1: Chorismate <=> 4-Hydroxybenzoate. Reaction R01302 (K0I73_18565), as in step 1 of module M00117.
Step 2: 4-Hydroxybenzoate + all-trans-Polyprenyl diphosphate <=> 4-Hydroxy-3-polyprenylbenzoate. Reaction R05000 (ubiA), as in step 2 of module M00117.
Step 3: 4-Hydroxy-3-polyprenylbenzoate <=> 2-Polyprenylphenol. Reaction R04985 (ubiD, K0I73_15885), as in step 3 of module M00117.
Step 4: 2-Polyprenylphenol <=> 2-Polyprenyl-6-hydroxyphenol. 2-Polyprenylphenol + Prephenate + Acceptor <=> 2-Polyprenyl-6-hydroxyphenol + Phenylpyruvate + CO2 + Reduced acceptor (R13439, EC 1.97.1.15). Catalysed by 2-(all-trans-polyprenyl)phenol 6-hydroxylase (prephenate) UbiU: K0I73_05465; 2-(all-trans-polyprenyl)phenol 6-hydroxylase (prephenate) UbiV: K0I73_05460.
Step 5: 2-Polyprenyl-6-hydroxyphenol <=> 2-Polyprenyl-6-methoxyphenol. Reaction R08769 (ubiG), as in step 5 of module M00117.
Step 6: 2-Polyprenyl-6-methoxyphenol <=> 2-Methoxy-6-all-trans-polyprenyl-1,4-benzoquinol. 2-Polyprenyl-6-methoxyphenol + Prephenate + Acceptor <=> 2-Methoxy-6-all-trans-polyprenyl-1,4-benzoquinol + Phenylpyruvate + CO2 + Reduced acceptor (R13440, EC 1.97.1.15). Catalysed by 2-(all-trans-polyprenyl)phenol 6-hydroxylase (prephenate) UbiU: K0I73_05465; 2-(all-trans-polyprenyl)phenol 6-hydroxylase (prephenate) UbiV: K0I73_05460.
Step 7: 2-Methoxy-6-all-trans-polyprenyl-1,4-benzoquinol <=> 5-Methoxy-2-methyl-3-(all-trans-polyprenyl)benzene-1,4-diol. Reaction R09737 (ubiE), as in step 7 of module M00117.
Step 8: 5-Methoxy-2-methyl-3-(all-trans-polyprenyl)benzene-1,4-diol <=> 3-Demethylubiquinol. 5-Methoxy-2-methyl-3-(all-trans-polyprenyl)benzene-1,4-diol + Prephenate + Acceptor <=> 3-Demethylubiquinol + Phenylpyruvate + CO2 + Reduced acceptor (R13441, EC 1.97.1.15). Catalysed by 2-(all-trans-polyprenyl)phenol 6-hydroxylase (prephenate) UbiU: K0I73_05465; 2-(all-trans-polyprenyl)phenol 6-hydroxylase (prephenate) UbiV: K0I73_05460.
Step 9: 3-Demethylubiquinol <=> Ubiquinol. Reaction R12657 (ubiG), as in step 9 of module M00117.

Lysine biosynthesis, DAP aminotransferase pathway, aspartate => lysine (module M00527, partly present)
Step 1: L-Aspartate <=> 4-Phospho-L-aspartate. Reaction R00480 (lysC, thrA, K0I73_16530), as in step 1 of module M00018.
Step 2: 4-Phospho-L-aspartate <=> L-Aspartate 4-semialdehyde. Reaction R02291 (K0I73_10890), as in step 2 of module M00018.
Step 3: L-Aspartate 4-semialdehyde <=> (2S,4S)-4-Hydroxy-2,3,4,5-tetrahydrodipicolinate. L-Aspartate 4-semialdehyde + Pyruvate <=> (2S,4S)-4-Hydroxy-2,3,4,5-tetrahydrodipicolinate + H2O (R10147, EC 4.3.3.7). Catalysed by 4-hydroxy-tetrahydrodipicolinate synthase: dapA (K0I73_08645).
Step 4: (2S,4S)-4-Hydroxy-2,3,4,5-tetrahydrodipicolinate <=> 2,3,4,5-Tetrahydrodipicolinate. 2,3,4,5-Tetrahydrodipicolinate + NAD+ + H2O <=> (2S,4S)-4-Hydroxy-2,3,4,5-tetrahydrodipicolinate + NADH + H+ (R04198, EC 1.17.1.8). Catalysed by 4-hydroxy-tetrahydrodipicolinate reductase: dapB (K0I73_05235). Alternatively: 2,3,4,5-Tetrahydrodipicolinate + NADP+ + H2O <=> (2S,4S)-4-Hydroxy-2,3,4,5-tetrahydrodipicolinate + NADPH + H+ (R04199, EC 1.17.1.8). Catalysed by 4-hydroxy-tetrahydrodipicolinate reductase: dapB.
Step 5: 2,3,4,5-Tetrahydrodipicolinate <=> LL-2,6-Diaminoheptanedioate. Reaction R07613.
Step 6: LL-2,6-Diaminoheptanedioate <=> meso-2,6-Diaminoheptanedioate (R02735, EC 5.1.1.7). Catalysed by diaminopimelate epimerase: dapF (K0I73_01505).
Step 7: meso-2,6-Diaminoheptanedioate <=> L-Lysine. meso-2,6-Diaminoheptanedioate <=> L-Lysine + CO2 (R00451, EC 4.1.1.20). Catalysed by diaminopimelate decarboxylase: lysA (K0I73_01500).

Photorespiration (module M00532, partly present)
Step 1: D-Ribulose 1,5-bisphosphate <=> 2-Phosphoglycolate + 3-Phospho-D-glycerate. Reaction R03140.
Step 2: 2-Phosphoglycolate <=> Glycolate. 2-Phosphoglycolate + H2O <=> Glycolate + Orthophosphate (R01334, EC 3.1.3.18). Catalysed by phosphoglycolate phosphatase: K0I73_01065, K0I73_11210.
Step 3: Glycolate + Oxygen <=> Glyoxylate + Hydrogen peroxide. Reaction R00475.
Step 4: Hydrogen peroxide <=> Oxygen. 2 Hydrogen peroxide <=> Oxygen + 2 H2O (R00009, EC 1.11.1.6). Catalysed by catalase: K0I73_15000, katB (K0I73_16145).
Step 5: From the product of step 3: Glyoxylate + L-Glutamate <=> 2-Oxoglutarate + Glycine. Glycine + 2-Oxoglutarate <=> Glyoxylate + L-Glutamate (R00372, EC 2.6.1.44). Catalysed by alanine-glyoxylate transaminase / serine-glyoxylate transaminase / serine-pyruvate transaminase: K0I73_01360.
* Alternative to step 5: Glyoxylate => Glycine. L-Alanine + Glyoxylate <=> Pyruvate + Glycine (R00369, EC 2.6.1.44). Catalysed by alanine-glyoxylate transaminase / serine-glyoxylate transaminase / serine-pyruvate transaminase: K0I73_01360.
Step 6: Glycine <=> L-Serine. 5,10-Methylenetetrahydrofolate + Glycine + H2O <=> Tetrahydrofolate + L-Serine (R00945, EC 2.1.2.1). Catalysed by glycine hydroxymethyltransferase: K0I73_13325.
Step 7: L-Serine + Glyoxylate <=> Hydroxypyruvate + Glycine (R00588, EC 2.6.1.45). Catalysed by alanine-glyoxylate transaminase / serine-glyoxylate transaminase / serine-pyruvate transaminase: K0I73_01360.
Step 8: Hydroxypyruvate <=> D-Glycerate. D-Glycerate + NAD+ <=> Hydroxypyruvate + NADH + H+ (R01388, EC 1.1.1.29). Catalysed by glycerate dehydrogenase: K0I73_14700.
Step 9: D-Glycerate <=> 3-Phospho-D-glycerate. Reaction R01514.
Step 10: From the product of step 7: Glycine <=> Ammonia. Glycine + Tetrahydrofolate + NAD+ <=> 5,10-Methylenetetrahydrofolate + Ammonia + CO2 + NADH + H+ (R01221, EC 1.4.1.27). Catalysed by glycine cleavage system P protein (glycine dehydrogenase): gcvP (K0I73_03975); dihydrolipoyl dehydrogenase: lpdA (K0I73_02205); glycine cleavage system T protein (aminomethyltransferase): gcvT (K0I73_03965); glycine cleavage system H protein: gcvH (K0I73_03970).

Pantothenate biosynthesis, valine/L-aspartate => pantothenate (module M00119, partly present)
Step 1: L-Valine <=> 3-Methyl-2-oxobutanoic acid. Reaction R01214 (K0I73_01295, K0I73_01345), as in step 5 of module M00019.
Step 2: 3-Methyl-2-oxobutanoic acid <=> 2-Dehydropantoate. 5,10-Methylenetetrahydrofolate + 3-Methyl-2-oxobutanoic acid + H2O <=> Tetrahydrofolate + 2-Dehydropantoate (R01226, EC 2.1.2.11). Catalysed by 3-methyl-2-oxobutanoate hydroxymethyltransferase: panB (K0I73_15840).
Step 3: 2-Dehydropantoate <=> (R)-Pantoate. (R)-Pantoate + NADP+ <=> 2-Dehydropantoate + NADPH + H+ (R02472, EC 1.1.1.169). Catalysed by 2-dehydropantoate 2-reductase: K0I73_05050.
Step 4: New starting compound: L-Aspartate <=> beta-Alanine. L-Aspartate <=> beta-Alanine + CO2 (R00489, EC 4.1.1.11). Catalysed by aspartate 1-decarboxylase: panP (K0I73_06640).
Step 5: (R)-Pantoate + beta-Alanine <=> Pantothenate. ATP + (R)-Pantoate + beta-Alanine <=> AMP + Diphosphate + Pantothenate (R02473, EC 6.3.2.1). Catalysed by pantoate--beta-alanine ligase: panC (K0I73_15845).

Ornithine-ammonia cycle (module M00978, partly present)
Step 1: Ammonia <=> L-Glutamine. ATP + L-Glutamate + Ammonia <=> ADP + Orthophosphate + L-Glutamine (R00253, EC 6.3.1.2). Catalysed by glutamine synthetase: K0I73_14320, glnA (K0I73_17465).
Step 2: L-Glutamine <=> Carbamoyl phosphate. 2 ATP + L-Glutamine + HCO3- + H2O <=> 2 ADP + Orthophosphate + L-Glutamate + Carbamoyl phosphate (R00575, EC 6.3.5.5). Catalysed by carbamoyl-phosphate synthase large subunit: carB (K0I73_05245); carbamoyl-phosphate synthase small subunit: carA (K0I73_05240).
Step 3: Carbamoyl phosphate <=> L-Citrulline. Carbamoyl phosphate + L-Ornithine <=> Orthophosphate + L-Citrulline (R01398, EC 2.1.3.3). Catalysed by ornithine carbamoyltransferase: K0I73_00985.
Step 4: L-Citrulline <=> N-(L-Arginino)succinate. ATP + L-Citrulline + L-Aspartate <=> AMP + Diphosphate + N-(L-Arginino)succinate (R01954, EC 6.3.4.5). Catalysed by argininosuccinate synthase: K0I73_00990.
Step 5: N-(L-Arginino)succinate <=> L-Arginine. N-(L-Arginino)succinate <=> Fumarate + L-Arginine (R01086, EC 4.3.2.1). Catalysed by argininosuccinate lyase: argH (K0I73_00995).
Step 6: L-Arginine <=> CO2 + Ammonia. Reaction R13308.

Trehalose biosynthesis, D-glucose-1P => trehalose (module M00565, partly present)
Step 1: D-Glucose 1-phosphate <=> ADP-glucose. ATP + D-Glucose 1-phosphate <=> Diphosphate + ADP-glucose (R00948, EC 2.7.7.27). Catalysed by glucose-1-phosphate adenylyltransferase: glgC (K0I73_13360).
Step 2: ADP-glucose <=> Amylose. ADP-glucose + Amylose <=> ADP + Amylose (R02421, EC 2.4.1.21). Catalysed by starch synthase: K0I73_13355.
Step 3: Amylose <=> Starch (R02110, EC 2.4.1.18). Catalysed by 1,4-alpha-glucan branching enzyme: glgB (K0I73_13380).
Step 4: Starch <=> Maltodextrin. Starch + n H2O <=> (n+1) Maltodextrin (R11261, EC 3.2.1.68). Catalysed by isoamylase: glgX (K0I73_13375).
Step 5: Maltodextrin <=> 1-alpha-D-[(1->4)-alpha-D-Glucosyl](n-1)-alpha-D-glucopyranoside. Reaction R01824.
Step 6: 1-alpha-D-[(1->4)-alpha-D-Glucosyl](n-1)-alpha-D-glucopyranoside <=> alpha,alpha-Trehalose. Reaction R11256.

C10-C20 isoprenoid biosynthesis, bacteria (module M00364, partly present)
Step 1: Dimethylallyl diphosphate + Isopentenyl diphosphate <=> Geranyl diphosphate. Dimethylallyl diphosphate + Isopentenyl diphosphate <=> Diphosphate + Geranyl diphosphate (R01658, EC 2.5.1.1). Catalysed by farnesyl diphosphate synthase: ispA (K0I73_05545).
Step 2: Geranyl diphosphate + Isopentenyl diphosphate <=> trans,trans-Farnesyl diphosphate. Geranyl diphosphate + Isopentenyl diphosphate <=> Diphosphate + trans,trans-Farnesyl diphosphate (R02003, EC 2.5.1.10). Catalysed by farnesyl diphosphate synthase: ispA.
Step 3: trans,trans-Farnesyl diphosphate + Isopentenyl diphosphate <=> Geranylgeranyl diphosphate. Reaction R02061.

Further reactions
* 3-Oxo-OPC8-CoA <=> OPC6-CoA. OPC6-CoA + Acetyl-CoA <=> CoA + 3-Oxo-OPC8-CoA (R07891, EC 2.3.1.16). Catalysed by acetyl-CoA acyltransferase: fadA (K0I73_00080), fadI (K0I73_07170).
* 3-Oxo-OPC6-CoA <=> OPC4-CoA. OPC4-CoA + Acetyl-CoA <=> CoA + 3-Oxo-OPC6-CoA (R07895, EC 2.3.1.16). Catalysed by acetyl-CoA acyltransferase: fadA, fadI.
* 3-Oxo-OPC4-CoA <=> (+)-7-Isojasmonic acid CoA. (+)-7-Isojasmonic acid CoA + Acetyl-CoA <=> CoA + 3-Oxo-OPC4-CoA (R07899, EC 2.3.1.16). Catalysed by acetyl-CoA acyltransferase: fadA, fadI.
* Acetyl-CoA <=> Acetoacetyl-CoA. 2 Acetyl-CoA <=> CoA + Acetoacetyl-CoA (R00238, EC 2.3.1.16, 2.3.1.9). Catalysed by acetyl-CoA C-acetyltransferase: K0I73_07810; acetyl-CoA acyltransferase: fadA, fadI.
* trans-Anhydromevalonate 5-phosphate <=> Isopentenyl phosphate. trans-Anhydromevalonate 5-phosphate <=> Isopentenyl phosphate + CO2 (R12895, EC 4.1.1.126). Catalysed by flavin prenyltransferase: K0I73_15885.
* D-Mannose 6-phosphate <=> D-Mannose 1-phosphate (R01818, EC 5.4.2.8). Catalysed by phosphomannomutase: K0I73_06615.
* Indoleglycerol phosphate <=> Indole. Indoleglycerol phosphate <=> Indole + D-Glyceraldehyde 3-phosphate (R02340, EC 4.2.1.20). Catalysed by tryptophan synthase alpha chain: trpA; tryptophan synthase beta chain: trpB.
* L-Methionine <=> S-Adenosyl-L-methionine. Orthophosphate + Diphosphate + S-Adenosyl-L-methionine <=> ATP + L-Methionine + H2O (R00177, EC 2.5.1.6). Catalysed by S-adenosylmethionine synthetase: metK (K0I73_15600).
* L-Tryptophan <=> 7-Chloro-L-tryptophan. L-Tryptophan + FADH2 + Cl- + Oxygen + H+ <=> 7-Chloro-L-tryptophan + FAD + 2 H2O (R09570, EC 1.14.19.9). Catalysed by tryptophan 7-halogenase: K0I73_12165, K0I73_12180, K0I73_13685.
* Prephenate <=> L-Arogenate. Oxaloacetate + L-Arogenate <=> L-Aspartate + Prephenate (R01731, EC 2.6.1.57). Catalysed by aromatic-amino-acid transaminase: K0I73_09545.
* L-Arogenate <=> L-Phenylalanine. L-Arogenate <=> L-Phenylalanine + H2O + CO2 (R00691, EC 4.2.1.51). Catalysed by chorismate mutase / prephenate dehydratase: pheA.
* L-Glutamate + L-Cysteine => gamma-L-Glutamyl-L-cysteine. ATP + L-Glutamate + L-Cysteine <=> ADP + Orthophosphate + gamma-L-Glutamyl-L-cysteine (R00894, EC 6.3.2.2). Catalysed by glutamate---cysteine ligase: gshA (K0I73_13050).
* trans,trans-Farnesyl diphosphate <=> di-trans,poly-cis-Undecaprenyl diphosphate. trans,trans-Farnesyl diphosphate + 8 Isopentenyl diphosphate <=> di-trans,poly-cis-Undecaprenyl diphosphate + 8 Diphosphate (R06447, EC 2.5.1.31). Catalysed by undecaprenyl diphosphate synthase: uppS (K0I73_06200).
* trans,trans-Farnesyl diphosphate <=> all-trans-Octaprenyl diphosphate. trans,trans-Farnesyl diphosphate + 5 Isopentenyl diphosphate <=> all-trans-Octaprenyl diphosphate + 5 Diphosphate (R09248, EC 2.5.1.90). Catalysed by octaprenyl-diphosphate synthase: ispB (K0I73_14795).
* Acyl-carrier protein + Malonyl-CoA <=> Malonyl-[acyl-carrier protein]. Malonyl-CoA + Acyl-carrier protein <=> CoA + Malonyl-[acyl-carrier protein] (R01626, EC 2.3.1.39). Catalysed by [acyl-carrier-protein] S-malonyltransferase: fabD (K0I73_11180).
* Acetyl-CoA <=> Malonyl-CoA. ATP + Acetyl-CoA + HCO3- <=> ADP + Orthophosphate + Malonyl-CoA (R00742, EC 6.4.1.2). Catalysed by acetyl-CoA carboxylase, biotin carboxylase subunit: accC (K0I73_02535); acetyl-CoA carboxylase biotin carboxyl carrier protein: accB (K0I73_02540).
* Acetate <=> Acetyl-CoA. ATP + Acetate + CoA <=> AMP + Diphosphate + Acetyl-CoA (R00235, EC 6.2.1.1). Catalysed by acetyl-CoA synthetase: acs (K0I73_11505).
* Propanoyl-CoA + Acetyl-CoA <=> 2-Methylacetoacetyl-CoA. Propanoyl-CoA + Acetyl-CoA <=> CoA + 2-Methylacetoacetyl-CoA (R00927, EC 2.3.1.16). Catalysed by acetyl-CoA acyltransferase: fadA, fadI.
* cis-beta-D-Glucosyl-2-hydroxycinnamate <=> cis-2-Hydroxycinnamate. cis-beta-D-Glucosyl-2-hydroxycinnamate + H2O <=> cis-2-Hydroxycinnamate + D-Glucose (R04998, EC 3.2.1.21). Catalysed by beta-glucosidase: K0I73_12130, K0I73_12190; beta-glucosidase: K0I73_12140.
* Acetaldehyde <=> Acetate. Acetaldehyde + NADP+ + H2O <=> Acetate + NADPH + H+ (R00711, EC 1.2.1.-). Catalysed by aldehyde dehydrogenase: K0I73_17615.
* Malonyl-CoA <=> Dodecanoyl-[acyl-carrier protein]. Malonyl-CoA + Acetyl-CoA <=> Dodecanoyl-[acyl-carrier protein] (R11671). Catalysed by 3-oxoacyl-[acyl-carrier protein] reductase: K0I73_07840, fabG (K0I73_11175), K0I73_17300; [acyl-carrier-protein] S-malonyltransferase: fabD.
* L-Aspartate <=> Oxaloacetate. L-Aspartate + 2-Oxoglutarate <=> Oxaloacetate + L-Glutamate (R00355, EC 2.6.1.1). Catalysed by aspartate aminotransferase: K0I73_09200.
* Oxaloacetate <=> Phosphoenolpyruvate. ATP + Oxaloacetate <=> ADP + Phosphoenolpyruvate + CO2 (R00341, EC 4.1.1.49). Catalysed by phosphoenolpyruvate carboxykinase (ATP): K0I73_17860.
* Pyruvate <=> Phosphoenolpyruvate. ATP + Pyruvate + H2O <=> AMP + Phosphoenolpyruvate + Orthophosphate (R00199, EC 2.7.9.2). Catalysed by pyruvate, water dikinase: ppsA (K0I73_11440).
* Pyruvate <=> Phosphoenolpyruvate. ATP + Pyruvate <=> ADP + Phosphoenolpyruvate (R00200, EC 2.7.1.40). Catalysed by pyruvate kinase: pyk (K0I73_08960).
* Pyruvate <=> Acetyl-CoA. Pyruvate + CoA + NAD+ <=> Acetyl-CoA + CO2 + NADH + H+ (R00209, EC 1.2.1.104). Catalysed by pyruvate dehydrogenase E1 component: aceE (K0I73_02195); dihydrolipoyl dehydrogenase: lpdA; pyruvate dehydrogenase E2 component (dihydrolipoyllysine-residue acetyltransferase): aceF (K0I73_02200).
* 4-Coumarate <=> 4-Hydroxystyrene. 4-Coumarate <=> 4-Hydroxystyrene + CO2 (R02952, EC 4.1.1.102). Catalysed by flavin prenyltransferase: K0I73_15885.
* Sinapyl alcohol <=> Syringyl lignin (R03919, EC 1.11.1.21). Catalysed by catalase-peroxidase: katG (K0I73_15325).
* L-Tyrosine <=> 3-(4-Hydroxyphenyl)pyruvate. L-Tyrosine + 2-Oxoglutarate <=> 3-(4-Hydroxyphenyl)pyruvate + L-Glutamate (R00734, EC 2.6.1.1, 2.6.1.57, 2.6.1.9). Catalysed by aspartate aminotransferase: K0I73_09200; histidinol-phosphate aminotransferase: hisC; aromatic-amino-acid transaminase: K0I73_09545.
* Coniferyl alcohol <=> Guaiacyl lignin (R02596, EC 1.11.1.21). Catalysed by catalase-peroxidase: katG.
* 4-Coumaryl alcohol <=> p-Hydroxyphenyl lignin (R04007, EC 1.11.1.21). Catalysed by catalase-peroxidase: katG.
* Dimethylallyl diphosphate <=> tRNA containing 6-isopentenyladenosine. Dimethylallyl diphosphate + tRNA adenine <=> Diphosphate + tRNA containing 6-isopentenyladenosine (R01122, EC 2.5.1.75). Catalysed by tRNA dimethylallyltransferase: miaA (K0I73_03125).
* Dimethylallyl diphosphate <=> 1-Hydroxy-2-methyl-2-butenyl 4-diphosphate. Dimethylallyl diphosphate + 2 Oxidized ferredoxin + H2O <=> 1-Hydroxy-2-methyl-2-butenyl 4-diphosphate + 2 Reduced ferredoxin + 2 H+ (R08210, EC 1.17.7.4). Catalysed by 4-hydroxy-3-methylbut-2-en-1-yl diphosphate reductase: ispH.
* L-Valine <=> 3-Methyl-2-oxobutanoic acid. L-Valine + Pyruvate <=> 3-Methyl-2-oxobutanoic acid + L-Alanine (R01215, EC 2.6.1.66). Catalysed by valine--pyruvate aminotransferase: K0I73_07010; alanine-synthesizing transaminase: K0I73_09760.
* L-Valine <=> 3-Methyl-2-oxobutanoic acid. L-Valine + H2O + NAD+ <=> 3-Methyl-2-oxobutanoic acid + Ammonia + NADH + H+ (R01434, EC 1.4.1.9). Catalysed by leucine dehydrogenase: K0I73_11415.
* L-Isoleucine <=> (S)-3-Methyl-2-oxopentanoic acid. L-Isoleucine + NAD+ + H2O <=> (S)-3-Methyl-2-oxopentanoic acid + Ammonia + NADH + H+ (R02196, EC 1.4.1.9). Catalysed by leucine dehydrogenase: K0I73_11415.
* 2-Oxoglutarate <=> Succinyl-CoA. 2-Oxoglutarate + CoA + NAD+ <=> Succinyl-CoA + CO2 + NADH + H+ (R08549, EC 1.2.1.105). Catalysed by 2-oxoglutarate dehydrogenase E1 component: sucA (K0I73_07750); dihydrolipoyl dehydrogenase: lpdA; 2-oxoglutarate dehydrogenase E2 component (dihydrolipoamide succinyltransferase): odhB (K0I73_07755).
* L-Glutamate <=> 2-Oxoglutarate. 2 L-Glutamate + NADP+ <=> L-Glutamine + 2-Oxoglutarate + NADPH + H+ (R00114, EC 1.4.1.13). Catalysed by glutamate synthase (NADPH) large chain: gltB (K0I73_14090); glutamate synthase (NADPH) small chain: K0I73_14095.
* L-Glutamate <=> L-Glutamyl 5-phosphate. ATP + L-Glutamate <=> ADP + L-Glutamyl 5-phosphate (R00239, EC 2.7.2.11). Catalysed by glutamate 5-kinase: proB (K0I73_04325), proB (K0I73_05195).
* L-Glutamate <=> N-Acetyl-L-glutamate. Acetyl-CoA + L-Glutamate <=> CoA + N-Acetyl-L-glutamate (R00259, EC 2.3.1.1). Catalysed by amino-acid N-acetyltransferase: argA (K0I73_16940).
* N-Acetyl-L-glutamate <=> N-Acetyl-L-glutamate 5-phosphate. ATP + N-Acetyl-L-glutamate <=> ADP + N-Acetyl-L-glutamate 5-phosphate (R02649, EC 2.7.2.8). Catalysed by acetylglutamate kinase: argB (K0I73_00980).
* Uroporphyrinogen I <=> Coproporphyrinogen I. Uroporphyrinogen I <=> Coproporphyrinogen I + 4 CO2 (R04972, EC 4.1.1.37). Catalysed by uroporphyrinogen decarboxylase: hemE.
* Heme <=> Heme O. Heme + H2O + trans,trans-Farnesyl diphosphate <=> Heme O + Diphosphate (R07411, EC 2.5.1.141). Catalysed by heme o synthase: cyoE (K0I73_00485).
* Heme O <=> Heme A. Heme O + H2O + 2 Acceptor <=> Heme A + 2 Reduced acceptor (R07412, EC 1.17.99.9). Catalysed by heme a synthase: K0I73_00490.
* 3-Phospho-D-glycerate <=> 3-Phospho-D-glyceroyl phosphate. ATP + 3-Phospho-D-glycerate <=> ADP + 3-Phospho-D-glyceroyl phosphate (R01512, EC 2.7.2.3). Catalysed by phosphoglycerate kinase: K0I73_15585.
* 3-Phospho-D-glycerate <=> 3-Phosphonooxypyruvate. 3-Phospho-D-glycerate + NAD+ <=> 3-Phosphonooxypyruvate + NADH + H+ (R01513, EC 1.1.1.95). Catalysed by D-3-phosphoglycerate dehydrogenase / 2-oxoglutarate reductase: serA (K0I73_16190).
* L-Serine <=> Pyruvate. L-Serine <=> Pyruvate + Ammonia (R00220, EC 4.3.1.17, 4.3.1.19). Catalysed by L-serine dehydratase: K0I73_07620, K0I73_15650; threonine dehydratase: ilvA (K0I73_01355).
* L-Serine <=> O-Phospho-L-serine. O-Phospho-L-serine + H2O <=> L-Serine + Orthophosphate (R00582, EC 3.1.3.3). Catalysed by phosphoserine phosphatase: serB (K0I73_05395).
* O-Phospho-L-serine <=> 3-Phosphonooxypyruvate. O-Phospho-L-serine + 2-Oxoglutarate <=> 3-Phosphonooxypyruvate + L-Glutamate (R04173, EC 2.6.1.52). Catalysed by phosphoserine aminotransferase: serC (K0I73_09195).
* L-Cystathionine <=> L-Homocysteine. L-Cystathionine + H2O <=> L-Homocysteine + Ammonia + Pyruvate (R01286, EC 4.4.1.13). Catalysed by cysteine-S-conjugate beta-lyase: K0I73_08305.
* L-Homocysteine <=> L-Methionine. 5-Methyltetrahydrofolate + L-Homocysteine <=> Tetrahydrofolate + L-Methionine (R00946, EC 2.1.1.13). Catalysed by 5-methyltetrahydrofolate--homocysteine methyltransferase: metH (K0I73_15305).
* 2-(2'-Methylthio)ethylmalic acid <=> 3-(2'-Methylthio)ethylmalic acid (R08620, EC 4.2.1.170). Catalysed by 3-isopropylmalate/(R)-2-methylmalate dehydratase large subunit: leuC.
* 2-Oxo-5-methylthiopentanoic acid <=> Homomethionine. 2-Oxo-5-methylthiopentanoic acid + L-Amino acid <=> Homomethionine + 2-Oxo acid (R08622, EC 2.6.1.-). Catalysed by branched-chain amino acid aminotransferase: K0I73_01295, K0I73_01345.
* L-Homocysteine <=> L-Methionine. 5-Methyltetrahydropteroyltri-L-glutamate + L-Homocysteine <=> Tetrahydropteroyltri-L-glutamate + L-Methionine (R04405, EC 2.1.1.14). Catalysed by 5-methyltetrahydropteroyltriglutamate--homocysteine methyltransferase: metE (K0I73_04490).
* D-Glycerate <=> 2-Phospho-D-glycerate. D-Glycerate + ATP <=> 2-Phospho-D-glycerate + ADP (R08572, EC 2.7.1.165). Catalysed by glycerate 2-kinase: K0I73_06645.
* 2-Phospho-D-glycerate <=> Phosphoenolpyruvate. 2-Phospho-D-glycerate <=> Phosphoenolpyruvate + H2O (R00658, EC 4.2.1.11). Catalysed by enolase 1/2/3: eno (K0I73_13190).
* 2-Phospho-D-glycerate <=> 3-Phospho-D-glycerate (R01518, EC 5.4.2.12). Catalysed by 2,3-bisphosphoglycerate-independent phosphoglycerate mutase: gpmM (K0I73_18805).
* Ammonia <=> L-Glutamine. L-Glutamine + H2O <=> L-Glutamate + Ammonia (R00256, EC 3.5.1.2, 6.3.5.5). Catalysed by glutaminase: glsB (K0I73_13565); carbamoyl-phosphate synthase large subunit: carB; carbamoyl-phosphate synthase small subunit: carA.
* L-Proline <=> (S)-1-Pyrroline-5-carboxylate. L-Proline + NAD+ <=> (S)-1-Pyrroline-5-carboxylate + NADH + H+ (R01248, EC 1.5.1.2). Catalysed by pyrroline-5-carboxylate reductase: proC (K0I73_04315), proC (K0I73_13510).
* L-Proline <=> (S)-1-Pyrroline-5-carboxylate. L-Proline + NADP+ <=> (S)-1-Pyrroline-5-carboxylate + NADPH + H+ (R01251, EC 1.5.1.2). Catalysed by pyrroline-5-carboxylate reductase: proC.
* L-Proline <=> (S)-1-Pyrroline-5-carboxylate. L-Proline + Quinone <=> (S)-1-Pyrroline-5-carboxylate + Hydroquinone (R01253, EC 1.5.5.2). Catalysed by RHH-type transcriptional regulator, proline utilization regulon repressor / proline dehydrogenase / delta 1-pyrroline-5-carboxylate dehydrogenase: putA (K0I73_03345).
* ATP + Glycerol <=> ADP + sn-Glycerol 3-phosphate (R00847, EC 2.7.1.30). Catalysed by glycerol kinase: glpK (K0I73_16885).
* Links Triacylglycerol and 1,2-Diacyl-sn-glycerol. Triacylglycerol + H2O <=> 1,2-Diacyl-sn-glycerol + Fatty acid (R02250, EC 3.1.1.3). Catalysed by triacylglycerol lipase: K0I73_02705.
